Cysteine and methionine metabolism in Stomatobaculum longum
Subsystem of 796942.0 (lanl/friendlyNets), a genome-scale metabolic model of Stomatobaculum longum. It holds 14 reactions and 12 genes.
The model file names no subsystems; reactions are grouped by the subsystem or pathway that their identifiers have in BiGG, VMH, KEGG or MetaCyc, so a group may be only a fragment of its pathway.

- Acetyl-CoA + L-Serine -> CoA + O-Acetyl-L-serine in the cytosol. acetyl-CoA:L-serine O-acetyltransferase (EC 2.3.1.30), encoded by EHO17372.1.
- H2S + O-Acetyl-L-serine -> Acetate + L-Cysteine in the cytosol. O3-acetyl-L-serine:hydrogen-sulfide 2-amino-2-carboxyethyltransferase (EC 2.5.1.47, 2.5.1.65), encoded by EHO17139.1.
- 2-Oxoglutarate + L-Cysteine <-> Mercaptopyruvate + L-Glutamate in the cytosol. L-Cysteine:2-oxoglutarate aminotransferase (EC 2.6.1.1, 2.6.1.3), encoded by EHO16610.1 or EHO18176.1.
- L-Cysteine + O-Succinyl-L-homoserine <-> (2R)-2-azaniumyl-4-{[(2R)-2-azaniumyl-2-carboxylatoethyl]sulfanyl}butanoate + Succinate + H+ in the cytosol. O-Succinyl-L-homoserine succinate-lyase (adding cysteine) (EC 2.5.1.48, 4.2.99.9), encoded by EHO17366.1.
- 5-Methylthioadenosine + H2O <-> Adenine + 5-Methylthio-D-ribose in the cytosol. Methylthioadenosine methylthioribohydrolase (EC 3.2.2.16, 3.2.2.9), encoded by (EHO17342.1 or EHO15715.1) and (EHO17342.1 or EHO15715.1).
- H2O + S-Adenosyl-homocysteine <-> Adenine + S-Ribosylhomocysteine in the cytosol. S-Adenosyl-L-homocysteine homocysteinylribohydrolase (EC 3.2.2.9), encoded by EHO17342.1 or EHO15715.1.
- O-Acetyl-L-homoserine + H2S2O3 + trdrd -> Acetate + H+ + Sulfite + Homocysteine + trdox in the cytosol. O-acetyl-L-homoserine acetate-lyase (L-homocysteine forming), encoded by EHO17366.1.
- Homocysteine + 5-Methyltetrahydrofolate <-> L-Methionine + Tetrahydrofolate in the cytosol. 5-Methyltetrahydrofolate:L-homocysteine S-methyltransferase (EC 2.1.1.13), encoded by EHO18187.1 or EHO18186.1.
- H2O + ATP + L-Methionine -> Phosphate + PPi + S-Adenosyl-L-methionine + H+ in the cytosol. ATP:L-methionine S-adenosyltransferase (EC 2.5.1.6), encoded by EHO16077.1.
- DNA cytosine + S-Adenosyl-L-methionine -> DNA 5-methylcytosine + S-Adenosyl-homocysteine + H+ in the cytosol. S-Adenosyl-L-methionine:DNA (cytosine-5-)-methyltransferase (EC 2.1.1.37), encoded by EHO16299.1.
- H2O + S-Adenosyl-homocysteine -> Homocysteine + Adenosine in the cytosol. S-Adenosyl-L-homocysteine hydrolase (EC 3.3.1.1), no gene assigned.
- H2S + O-Acetyl-L-homoserine -> Acetate + Homocysteine in the cytosol. O-acetyl-L-homoserine:hydrogen sulfide S-(3-amino-3-carboxypropyl)transferase (EC 2.5.1.49, 4.2.99.10), encoded by EHO17366.1.
- Succinyl-CoA + L-Homoserine -> CoA + O-Succinyl-L-homoserine in the cytosol. Succinyl-CoA:L-homoserine O-succinyltransferase (EC 2.3.1.46), encoded by EHO16517.1.
- O-Succinyl-L-homoserine + H2S -> Succinate + Homocysteine in the cytosol. O4-succinyl-L-homoserine:hydrogen sulfide S-(3-amino-3-carboxypropyl)transferase (EC 2.5.1.-, 2.5.1.48), encoded by EHO17366.1.

Genes: EHO17372.1, EHO17342.1, EHO15715.1, EHO17139.1, EHO17366.1, EHO16077.1, EHO16610.1, EHO18176.1, EHO16299.1, EHO18187.1, EHO18186.1, EHO16517.1